Path2Models BMID000000142081: Cyanoamino acid metabolism
Organism: secondary endosymbiont of Heteropsylla cubana
1 reaction and 1 gene.
The model assigns no subsystems; reactions are grouped by the KEGG pathway of their KEGG reaction, so a group may be only a fragment of its pathway. Arrows are two-way because the pipeline did not curate directions.

1. 5,10-Methylenetetrahydrofolate:glycine hydroxymethyltransferase, EC 2.1.2.1
   (6R)-5,10-methylenetetrahydrofolate + H2O + glycine <-> L-serine + (6S)-5,6,7,8-tetrahydrofolate  (intracellular)
   Genes: A35E_00364